pyruvate fermentation to butanol I in an organism or community that the file does not name
Subsystem of filtered-Reactions.tbl (DriesClose/Validation-PaRMMoSaHN), a genome-scale metabolic model of an organism or community that the file does not name. It holds 32 reactions and 10 genes.

- 2 Acetyl-CoA <=> CoA + Acetoacetyl-CoA in the cytosol. Acetyl-CoA:acetyl-CoA C-acetyltransferase (EC 2.3.1.16, 2.3.1.9), encoded by OCPOBL_18985.
- NAD + (S)-3-Hydroxybutyryl-CoA <=> H+ + NADH + Acetoacetyl-CoA in the cytosol. (S)-3-Hydroxybutanoyl-CoA:NAD+ oxidoreductase (EC 1.1.1.35), encoded by OCPOBL_18975.
- NADP + Ethanol <=> H+ + NADPH + Acetaldehyde in the cytosol. Ethanol:NADP+ oxidoreductase (EC 1.1.1.2), encoded by OCPOBL_02805.
- NADP + Glycerol <=> H+ + NADPH + D-Glyceraldehyde in the cytosol. Glycerol:NADP+ oxidoreductase (EC 1.1.1.21, 1.1.1.139), encoded by OCPOBL_02805 or OCPOBL_03470.
- NAD + CoA + Butanal <=> H+ + NADH + Butyryl-CoA in the cytosol. butanal:NAD+ oxidoreductase (CoA-acylating) (EC 1.2.1.57), encoded by OCPOBL_06535 or OCPOBL_08295 or OCPOBL_15640.
- NADP + CoA + Butanal <=> H+ + NADPH + Butyryl-CoA in the cytosol. butanal:NADP+ oxidoreductase (CoA-acylating) (EC 1.2.1.57), encoded by OCPOBL_06535 or OCPOBL_08295 or OCPOBL_15640.
- Acetyl-CoA + Butyryl-CoA <=> CoA + 3-Oxohexanoyl-CoA in the cytosol. butanoyl-CoA:acetyl-CoA C-butanoyltransferase (EC 2.3.1.9, 2.3.1.16), encoded by OCPOBL_18985.
- NAD + (S)-Hydroxyhexanoyl-CoA <=> H+ + NADH + 3-Oxohexanoyl-CoA in the cytosol. (S)-Hydroxyhexanoyl-CoA:NAD+ oxidoreductase (EC 1.1.1.35), encoded by OCPOBL_18975.
- NADP + Tryptophol <=> H+ + NADPH + Indoleacetaldehyde in the cytosol. indole-3-ethanol:NADP+ oxidoreductase (EC 1.1.1.2), encoded by OCPOBL_02805.
- (S)-3-Hydroxybutyryl-CoA <=> H2O + Crotonyl-CoA in the cytosol. (S)-3-Hydroxybutanoyl-CoA hydro-lyase (EC 4.2.1.150), no gene assigned.
- (R)-3-Hydroxybutanoyl-CoA <=> H2O + Crotonyl-CoA in the cytosol. (3R)-3-Hydroxybutanoyl-CoA hydro-lyase (EC 4.2.1.150), no gene assigned.
- H+ + H2O + Crotonyl-CoA <=> 3-Hydroxybutanoyl-CoA in the cytosol. rxn03874 (EC 4.2.1.150), no gene assigned.
- 2 NADH + Crotonyl-CoA + 2 Oxidizedferredoxin => 2 NAD + Butyryl-CoA + 2 Reducedferredoxin in the cytosol. Butyryl-CoA dehydrogenase (Etf complex) (EC 1.3.1.109), encoded by OCPOBL_18970.
- CO2 + H+ + Acetyl-CoA + 2 Reducedferredoxin <=> Pyruvate + CoA + 2 Oxidizedferredoxin in the cytosol. pyruvate ferredoxin oxidoreductase (EC 1.2.7.1), encoded by OCPOBL_02565 or OCPOBL_19005.
- NAD + (S)-3-Hydroxyhexadecanoyl-CoA <=> H+ + NADH + 3-Oxopalmitoyl-CoA in the cytosol. (S)-3-Hydroxyhexadecanoyl-CoA:NAD+ oxidoreductase (EC 1.1.1.35), encoded by OCPOBL_18975.
- NAD + (S)-3-Hydroxydodecanoyl-CoA <=> H+ + NADH + 3-Oxododecanoyl-CoA in the cytosol. (S)-3-Hydroxydodecanoyl-CoA:NAD+ oxidoreductase (EC 1.1.1.35), encoded by OCPOBL_18975.
- NAD + (S)-Hydroxydecanoyl-CoA <=> H+ + NADH + 3-Oxodecanoyl-CoA in the cytosol. (S)-Hydroxydecanoyl-CoA:NAD+ oxidoreductase (EC 1.1.1.35), encoded by OCPOBL_18975.
- NAD + (S)-Hydroxyoctanoyl-CoA <=> H+ + NADH + 3-Oxooctanoyl-CoA in the cytosol. (S)-Hydroxyoctanoyl-CoA:NAD+ oxidoreductase (EC 1.1.1.35), encoded by OCPOBL_18975.
- NAD + 3alpha,7alpha,24-Trihydroxy-5beta-cholestanoyl-CoA <=> H+ + NADH + 3alpha,7alpha-Dihydroxy-5beta-24-oxocholestanoyl-CoA in the cytosol. 3alpha,7alpha,24-trihydroxy-5beta-cholestanoyl-CoA:NAD+ oxidoreductase (EC 1.1.1.35), encoded by OCPOBL_18975.
- NAD + 3alpha,7alpha,12alpha,24-Tetrahydroxy-5beta-cholestanoyl-CoA <=> H+ + NADH + 3alpha,7alpha,12alpha-Trihydroxy-5beta-24-oxocholestanoyl-CoA in the cytosol. 3alpha,7alpha,12alpha,24-tetrahydroxy-5beta-cholestanoyl-CoA:NAD+ oxidoreductase (EC 1.1.1.35), encoded by OCPOBL_18975.
- NAD + (24R,25R)-3alpha,7alpha,12alpha,24-Tetrahydroxy-5beta-cholestan-26- oyl-CoA <=> H+ + NADH + 3alpha,7alpha,12alpha-Trihydroxy-5beta-24-oxocholestanoyl-CoA in the cytosol. 3alpha,7alpha,12alpha,24-tetrahydroxy-5beta-cholestanoyl-CoA:NAD+ oxidoreductase (EC 1.1.1.35), encoded by OCPOBL_18975.
- NADP + 6-Hydroxyhexanoate <=> H+ + NADPH + 6-Oxohexanoate in the cytosol. 6-Hydroxyhexanoate:NADP+ oxidoreductase (EC 1.1.1.2), encoded by OCPOBL_02805.
- NAD + (Hydroxymethylphenyl)succinyl-CoA <=> H+ + NADH + Benzoylsuccinyl-CoA in the cytosol. (3S)-3-Hydroxyacyl-CoA:NAD+ oxidoreductase (EC 1.1.1.35), encoded by OCPOBL_18975.
- H+ + NADH + 3-Oxoadipyl-CoA => NAD + (3S)-3-Hydroxyadipyl-CoA in the cytosol. (S)-3-hydroxyacyl-CoA:NAD+ oxidoreductase (EC 1.1.1.35), encoded by OCPOBL_18975.
- NAD + (S)-3-Hydroxyacyl-CoA <=> H+ + NADH + 3-Oxoacyl-CoA in the cytosol. (3S)-3-Hydroxyacyl-CoA:NAD+ oxidoreductase (EC 1.1.1.35), encoded by OCPOBL_18975.
- H+ + NADH + 3-Oxotetradecanoyl-CoA => NAD + (S)-3-Hydroxytetradecanoyl-CoA in the cytosol. (S)-3-Hydroxytetradecanoyl-CoA:NAD+ oxidoreductase (EC 1.1.1.35), encoded by OCPOBL_18975.
- NAD + 3-Hydroxy-OPC8-CoA <=> H+ + NADH + 3-Oxo-OPC8-CoA in the cytosol. rxn07680 (EC 1.1.1.35), encoded by OCPOBL_18975.
- NAD + 3-Hydroxy-OPC6-CoA <=> H+ + NADH + 3-Oxo-OPC6-CoA in the cytosol. rxn07684 (EC 1.1.1.35), encoded by OCPOBL_18975.
- NAD + 3-Hydroxy-OPC4-CoA <=> H+ + NADH + 3-Oxo-OPC4-CoA in the cytosol. rxn07688 (EC 1.1.1.35), encoded by OCPOBL_18975.
- NAD + 3-Hydroxy-5-methylhex-4-enoyl-CoA <=> H+ + NADH + 5-Methyl-3-oxo-4-hexenoyl-CoA in the cytosol. 3-hydroxy-5-methylhex-4-enoyl-CoA:NAD+ oxidoreductase (EC 1.1.1.35), encoded by OCPOBL_18975.
- NAD + (S)-3-Hydroxyoctadecanoyl-CoA => H+ + NADH + 3-Oxostearoyl-CoA in the cytosol. 3-hydroxyacyl-CoA dehydrogenase (3-oxooctadecanoyl-CoA) (EC 1.1.1.35), encoded by OCPOBL_18975.
- NAD + (2R)-3-hydroxy-2-methylpropanoate <=> H+ + NADH + (2S)-2-methyl-3-oxopropanoate in the cytosol. 3-Hydroxy-2-methylpropanoate:NAD+ oxidoreductase (EC 1.1.1.35), encoded by OCPOBL_18975.

Genes: OCPOBL_18985, OCPOBL_02805, OCPOBL_03470, OCPOBL_06535, OCPOBL_08295, OCPOBL_15640, OCPOBL_18975, OCPOBL_02565, OCPOBL_19005, OCPOBL_18970